Biosynthesis of nucleotide sugars - Nostoc sp. CENA543
KEGG pathway noe01250
Organism: Nostoc sp. CENA543 (Prokaryotes > Bacteria > Cyanobacteriota > Nostoc)
Projected from a reference pathway through KEGG orthologs, so not all of it need apply to this organism.
Class: Pathway map

## UDP-MurNAc biosynthesis, Fru-6P => UDP-MurNAc (module M00995, complete in this genome)
(1) D-Fructose 6-phosphate => D-Glucosamine 6-phosphate. L-Glutamine + D-Fructose 6-phosphate <=> L-Glutamate + D-Glucosamine 6-phosphate (R00768, EC 2.6.1.16). Catalysed by glutamine---fructose-6-phosphate transaminase (isomerizing): glmS (CLI64_07645).
(2) D-Glucosamine 6-phosphate => alpha-D-Glucosamine 1-phosphate. alpha-D-Glucosamine 1-phosphate <=> D-Glucosamine 6-phosphate (R02060, EC 5.4.2.10). Catalysed by phosphoglucosamine mutase: CLI64_28245.
(3) alpha-D-Glucosamine 1-phosphate => N-Acetyl-alpha-D-glucosamine 1-phosphate. Acetyl-CoA + alpha-D-Glucosamine 1-phosphate <=> CoA + N-Acetyl-alpha-D-glucosamine 1-phosphate (R05332, EC 2.3.1.157). Catalysed by bifunctional UDP-N-acetylglucosamine pyrophosphorylase / glucosamine-1-phosphate N-acetyltransferase: glmU (CLI64_16995).
(4) N-Acetyl-alpha-D-glucosamine 1-phosphate => UDP-N-acetyl-alpha-D-glucosamine. UTP + N-Acetyl-alpha-D-glucosamine 1-phosphate <=> Diphosphate + UDP-N-acetyl-alpha-D-glucosamine (R00416, EC 2.7.7.23). Catalysed by bifunctional UDP-N-acetylglucosamine pyrophosphorylase / glucosamine-1-phosphate N-acetyltransferase: glmU.
(5) UDP-N-acetyl-alpha-D-glucosamine => UDP-N-acetyl-3-(1-carboxyvinyl)-D-glucosamine. Phosphoenolpyruvate + UDP-N-acetyl-alpha-D-glucosamine <=> UDP-N-acetyl-3-(1-carboxyvinyl)-D-glucosamine + Orthophosphate (R00660, EC 2.5.1.7). Catalysed by UDP-N-acetylglucosamine 1-carboxyvinyltransferase: murA (CLI64_13345).
(6) UDP-N-acetyl-3-(1-carboxyvinyl)-D-glucosamine => UDP-N-acetylmuramate. UDP-N-acetylmuramate + NAD+ <=> UDP-N-acetyl-3-(1-carboxyvinyl)-D-glucosamine + NADH + H+ (R03191, EC 1.3.1.98). Catalysed by UDP-N-acetylmuramate dehydrogenase: CLI64_04800. Alternatively: UDP-N-acetylmuramate + NADP+ <=> UDP-N-acetyl-3-(1-carboxyvinyl)-D-glucosamine + NADPH + H+ (R03192, EC 1.3.1.98). Catalysed by UDP-N-acetylmuramate dehydrogenase: CLI64_04800.

## GDP-D-Rha4N biosynthesis, Fru-6P => GDP-D-Rha4N (module M01006, complete in this genome)
(1) D-Fructose 6-phosphate <=> D-Mannose 6-phosphate. D-Mannose 6-phosphate <=> D-Fructose 6-phosphate (R00772, EC 5.3.1.8). Catalysed by mannose-6-phosphate isomerase: CLI64_12630, CLI64_21995.
(2) D-Mannose 6-phosphate <=> D-Mannose 1-phosphate (R01818, EC 5.4.2.8). Catalysed by mannose-1-phosphate guanylyltransferase / phosphomannomutase: CLI64_27625.
(3) D-Mannose 1-phosphate => GDP-mannose. GTP + D-Mannose 1-phosphate <=> Diphosphate + GDP-mannose (R00885, EC 2.7.7.13). Catalysed by mannose-1-phosphate guanylyltransferase: CLI64_00830; mannose-1-phosphate guanylyltransferase: CLI64_17520; mannose-1-phosphate guanylyltransferase / phosphomannomutase: CLI64_27625.
(4) GDP-mannose => GDP-4-dehydro-6-deoxy-D-mannose. GDP-mannose <=> GDP-4-dehydro-6-deoxy-D-mannose + H2O (R00888, EC 4.2.1.47). Catalysed by GDPmannose 4,6-dehydratase: gmd (CLI64_02055), CLI64_12465.
(5) GDP-4-dehydro-6-deoxy-D-mannose => GDP-4-amino-4,6-dideoxy-alpha-D-mannose. GDP-4-amino-4,6-dideoxy-alpha-D-mannose + 2-Oxoglutarate <=> GDP-4-dehydro-6-deoxy-D-mannose + L-Glutamate (R10460, EC 2.6.1.102). Catalysed by perosamine synthetase: CLI64_15705.

## dTDP-L-Rha biosynthesis, Glc-1P => dTDP-L-Rha (module M00793, complete in this genome)
(1) D-Glucose 1-phosphate => dTDP-glucose. dTTP + D-Glucose 1-phosphate <=> Diphosphate + dTDP-glucose (R02328, EC 2.7.7.24). Catalysed by glucose-1-phosphate thymidylyltransferase: rfbA (CLI64_19945).
(2) dTDP-glucose => dTDP-4-oxo-6-deoxy-D-glucose. dTDP-glucose <=> dTDP-4-oxo-6-deoxy-D-glucose + H2O (R06513, EC 4.2.1.46). Catalysed by dTDP-glucose 4,6-dehydratase: rfbB (CLI64_19940).
(3) dTDP-4-oxo-6-deoxy-D-glucose <=> dTDP-4-dehydro-beta-L-rhamnose (R06514, EC 5.1.3.13). Catalysed by dTDP-4-dehydrorhamnose 3,5-epimerase: rfbC (CLI64_14970).
(4) dTDP-4-dehydro-beta-L-rhamnose => dTDP-L-rhamnose. dTDP-L-rhamnose + NADP+ <=> dTDP-4-dehydro-beta-L-rhamnose + NADPH + H+ (R02777, EC 1.1.1.133). Catalysed by dTDP-4-dehydrorhamnose reductase: CLI64_13560, CLI64_18075.

## GDP-DDmanHep biosynthesis, sedoheptulose-7P => GDP-DDmanHep (module M01028, complete in this genome)
(1) Sedoheptulose 7-phosphate <=> D-glycero-alpha-D-manno-Heptose 7-phosphate (R09769, EC 5.3.1.28). Catalysed by D-sedoheptulose 7-phosphate isomerase: gmhA (CLI64_01870).
(2) D-glycero-alpha-D-manno-Heptose 7-phosphate => D-glycero-alpha-D-manno-Heptose 1,7-bisphosphate. D-glycero-alpha-D-manno-Heptose 7-phosphate + ATP <=> D-glycero-alpha-D-manno-Heptose 1,7-bisphosphate + ADP (R09770, EC 2.7.1.168). Catalysed by D-glycero-alpha-D-manno-heptose-7-phosphate kinase: CLI64_01830.
(3) D-glycero-alpha-D-manno-Heptose 1,7-bisphosphate => D-glycero-alpha-D-manno-Heptose 1-phosphate. D-glycero-alpha-D-manno-Heptose 1,7-bisphosphate + H2O <=> D-glycero-alpha-D-manno-Heptose 1-phosphate + Orthophosphate (R09771, EC 3.1.3.83). Catalysed by D-glycero-D-manno-heptose 1,7-bisphosphate phosphatase: CLI64_01875.
(4) D-glycero-alpha-D-manno-Heptose 1-phosphate => GDP-D-glycero-alpha-D-manno-heptose. D-glycero-alpha-D-manno-Heptose 1-phosphate + GTP <=> GDP-D-glycero-alpha-D-manno-heptose + Diphosphate (R09772, EC 2.7.7.71). Catalysed by D-glycero-alpha-D-manno-heptose 1-phosphate guanylyltransferase: CLI64_01820.

## UDP-Gal biosynthesis, Gal => UDP-Gal (module M00554, complete in this genome)
(1) alpha-D-Galactose => alpha-D-Galactose 1-phosphate. ATP + alpha-D-Galactose <=> ADP + alpha-D-Galactose 1-phosphate (R01092, EC 2.7.1.6). Catalysed by galactokinase: galK (CLI64_13595).
(2) alpha-D-Galactose 1-phosphate => UDP-alpha-D-galactose. UDP-glucose + alpha-D-Galactose 1-phosphate <=> D-Glucose 1-phosphate + UDP-alpha-D-galactose (R00955, EC 2.7.7.12). Catalysed by UDPglucose--hexose-1-phosphate uridylyltransferase: galT (CLI64_20755).

## UDP-Galf biosynthesis, UDP-Glc => UDP-Galf (module M01004, complete in this genome)
(1) UDP-glucose <=> UDP-alpha-D-galactose (R00291, EC 5.1.3.2). Catalysed by UDP-glucose 4-epimerase: galE (CLI64_17700).
(2) UDP-alpha-D-galactose <=> UDP-alpha-D-galactofuranose (R00505, EC 5.4.99.9). Catalysed by UDP-galactopyranose mutase: glf (CLI64_13555).

## UDP-Glc biosynthesis, Glc => UDP-Glc (module M00549, partly present)
(1) alpha-D-Glucose => alpha-D-Glucose 6-phosphate. ATP + alpha-D-Glucose <=> ADP + alpha-D-Glucose 6-phosphate (R01786, EC 2.7.1.2). Catalysed by glucokinase: CLI64_06740; glucokinase: CLI64_10480, CLI64_24810. Alternatively: Polyphosphate + alpha-D-Glucose <=> Polyphosphate + alpha-D-Glucose 6-phosphate (R02189, EC 2.7.1.63). Catalysed by polyphosphate glucokinase: CLI64_16555.
(2) alpha-D-Glucose 6-phosphate => D-Glucose 1-phosphate. Reaction R00959. No gene is listed for this step.
(3) D-Glucose 1-phosphate => UDP-glucose. UTP + D-Glucose 1-phosphate <=> Diphosphate + UDP-glucose (R00289, EC 2.7.7.9). Catalysed by UTP--glucose-1-phosphate uridylyltransferase: CLI64_06225.

## UDP-Xyl/L-Ara biosynthesis, UDP-Glc => UDP-Xyl => UDP-L-Ala (module M00997, partly present)
(1) UDP-glucose => UDP-glucuronate. UDP-glucose + H2O + 2 NAD+ <=> UDP-glucuronate + 2 NADH + 2 H+ (R00286, EC 1.1.1.22). Catalysed by UDPglucose 6-dehydrogenase: CLI64_22510.
(2) UDP-glucuronate => UDP-D-xylose. UDP-glucuronate <=> UDP-D-xylose + CO2 (R01384, EC 4.1.1.35). Catalysed by UDP-glucuronate decarboxylase: CLI64_22505.
(3) UDP-D-xylose <=> UDP-L-arabinose. Reaction R01473. No gene is listed for this step.

## Further reactions
  Sedoheptulose 7-phosphate <=> D-glycero-beta-D-manno-Heptose 7-phosphate (R05645, EC 5.3.1.28). Catalysed by D-sedoheptulose 7-phosphate isomerase: gmhA.
  D-glycero-beta-D-manno-Heptose 1,7-bisphosphate => D-glycero-beta-D-manno-Heptose 1-phosphate. D-glycero-beta-D-manno-Heptose 1,7-bisphosphate + H2O <=> D-glycero-beta-D-manno-Heptose 1-phosphate + Orthophosphate (R05647, EC 3.1.3.82). Catalysed by D-glycero-D-manno-heptose 1,7-bisphosphate phosphatase: CLI64_01875.
  D-Glucose 1-phosphate => CDP-glucose. CTP + D-Glucose 1-phosphate <=> Diphosphate + CDP-glucose (R00956, EC 2.7.7.33). Catalysed by glucose-1-phosphate cytidylyltransferase: rfbF (CLI64_15000).
  1,6-Anhydro-N-acetyl-beta-muramate => N-Acetylmuramic acid 6-phosphate. ATP + 1,6-Anhydro-N-acetyl-beta-muramate + H2O <=> ADP + N-Acetylmuramic acid 6-phosphate (R12755, EC 2.7.1.170). Catalysed by anhydro-N-acetylmuramic acid kinase: CLI64_08360.
  GDP-4-dehydro-6-deoxy-D-mannose => GDP-L-fucose. GDP-L-fucose + NADP+ <=> GDP-4-dehydro-6-deoxy-D-mannose + NADPH + H+ (R05692, EC 1.1.1.271). Catalysed by GDP-L-fucose synthase: CLI64_01865, CLI64_02060.
  UDP-N-acetyl-alpha-D-glucosamine <=> UDP-N-acetyl-D-mannosamine (R00420, EC 5.1.3.14). Catalysed by UDP-N-acetylglucosamine 2-epimerase (non-hydrolysing): CLI64_27400.
  D-Glucose 1-phosphate => ADP-glucose. ATP + D-Glucose 1-phosphate <=> Diphosphate + ADP-glucose (R00948, EC 2.7.7.27). Catalysed by glucose-1-phosphate adenylyltransferase: CLI64_10005.
  alpha-D-Glucose 6-phosphate <=> D-Fructose 6-phosphate (R13199, EC 5.3.1.9). Catalysed by glucose-6-phosphate isomerase: pgi (CLI64_18405).
  UDP-glucose => UDP-6-sulfoquinovose. UDP-glucose + Sulfite <=> UDP-6-sulfoquinovose + H2O (R05775, EC 3.13.1.1). Catalysed by UDP-sulfoquinovose synthase: CLI64_23380.
  UDP-L-arabinose <=> UDP-L-arabinofuranose (R09009, EC 5.4.99.9). Catalysed by UDP-galactopyranose mutase: glf.
  D-Fructose => D-Fructose 6-phosphate. ATP + D-Fructose <=> ADP + D-Fructose 6-phosphate (R00760, EC 2.7.1.4). Catalysed by fructokinase: CLI64_28505.

## Modules complete in this genome
  UDP-Gal biosynthesis, Gal => UDP-Gal (M00554)
  dTDP-L-Rha biosynthesis, Glc-1P => dTDP-L-Rha (M00793)
  UDP-GlcNAc biosynthesis, prokaryotes, Fru-6P => UDP-GlcNAc (M00909)
  UDP-MurNAc biosynthesis, Fru-6P => UDP-MurNAc (M00995)
  GDP-L-Fuc biosynthesis, GDP-Man => GDP-L-Fuc (M01016)
  GDP-DDmanHep biosynthesis, sedoheptulose-7P => GDP-DDmanHep (M01028)
  GDP-D-Rha4N biosynthesis, Fru-6P => GDP-D-Rha4N (M01006)
  UDP-Galf biosynthesis, UDP-Glc => UDP-Galf (M01004)
  GDP-Man biosynthesis, Fru-6P => GDP-Man (M01000)
